model_Lplantarum_sampler (BioSystemsUM/merlinv4_paper): Phenazine biosynthesis
Organism: Lactiplantibacillus plantarum WCFS1
9 reactions and 2 genes.

1. (1R,6R)-1,4,5,5a,6,9-Hexahydrophenazine-1,6-dicarboxylate + Oxygen <=> (1R,10aS)-1,4,10,10a-Tetrahydrophenazine-1-carboxylate + Hydrogen peroxide + CO2
   Oxygen + (1R,6R)-1,4,5,5a,6,9-Hexahydrophenazine-1,6-dicarboxylate ⇌ (1R,10aS)-1,4,10,10a-Tetrahydrophenazine-1-carboxylate + Hydrogen peroxide + CO2  (inside)

2. (1R,10aS)-1,4,10,10a-Tetrahydrophenazine-1-carboxylate <=> (1R)-1,4,5,10-Tetrahydrophenazine-1-carboxylate
   (1R,10aS)-1,4,10,10a-Tetrahydrophenazine-1-carboxylate ⇌ (1R)-1,4,5,10-Tetrahydrophenazine-1-carboxylate  (inside)

3. (1R)-1,4,5,10-Tetrahydrophenazine-1-carboxylate + Oxygen <=> 5,10-Dihydrophenazine + Hydrogen peroxide + CO2
   Oxygen + (1R)-1,4,5,10-Tetrahydrophenazine-1-carboxylate ⇌ 5,10-Dihydrophenazine + Hydrogen peroxide + CO2  (inside)

4. 5,10-Dihydrophenazine + Oxygen <=> Phenazine + Hydrogen peroxide
   Oxygen + 5,10-Dihydrophenazine ⇌ Phenazine + Hydrogen peroxide  (inside)

5. (5aS)-5,5a-Dihydrophenazine-1,6-dicarboxylate <=> 5,10-Dihydrophenazine-1,6-dicarboxylate
   (5aS)-5,5a-Dihydrophenazine-1,6-dicarboxylate ⇌ 5,10-Dihydrophenazine-1,6-dicarboxylate  (inside)

6. 5,10-Dihydrophenazine-1,6-dicarboxylate + Oxygen <=> Phenazine-1,6-dicarboxylic acid + Hydrogen peroxide
   Oxygen + 5,10-Dihydrophenazine-1,6-dicarboxylate ⇌ Phenazine-1,6-dicarboxylic acid + Hydrogen peroxide  (inside)

7. (10aS)-10,10a-Dihydrophenazine-1-carboxylate <=> 5,10-Dihydrophenazine-1-carboxylate
   (10aS)-10,10a-Dihydrophenazine-1-carboxylate ⇌ 5,10-Dihydrophenazine-1-carboxylate  (inside)

8. 5,10-Dihydrophenazine-1-carboxylate + Oxygen <=> Phenazine-1-carboxylate + Hydrogen peroxide
   Oxygen + 5,10-Dihydrophenazine-1-carboxylate ⇌ Phenazine-1-carboxylate + Hydrogen peroxide  (inside)

9. Chorismate + L-Glutamine <=> Anthranilate + Pyruvate + L-Glutamate, EC 4.1.3.27
   Chorismate + L-Glutamine ⇌ L-Glutamate + Anthranilate + Pyruvate  (inside)
   Genes: lp_1653 or lp_1652

Genes: lp_1653, lp_1652